Pathway: Nitrogen cycle - Elizabethkingia anophelis FMS-007
KEGG pathway emn01310
Organism: Elizabethkingia anophelis FMS-007 (Prokaryotes > Bacteria > Bacteroidota > Elizabethkingia)
The steps and any description are KEGG's general ones. This genome's genes are matched to them by orthology.
Class: Pathway map

This map is essentially the same as map00910 Nitrogen metabolism, but an emphasis here is how chemical compounds are transformed as a biogeochemical cycle and how different microorganisms are involved in specific transformation processes represented by KEGG module M numbers. They include: nitrogen fixation of converting atmospheric nitrogen to ammonia by diazotrophs, such as Rhizobium and Klebsiella, nitrification or oxidation of ammonia to nitrite and nitrate by denitrifying bacteria, such as Nitrosospira, denitrification or reduction of nitrate ultimately to molecular nitrogen by denitrifying bacteria, such as Pseudomonas, dissimilatory nitrate reduction from nitrate to ammonia by many bacteria including Enterobacteria, and annamox or anaerobic ammonium oxidation for conversion of nitrite and ammonium ion directly to molecular nitrogen by certain Planctomycetota. In the nitrogen cycle, eukaryotes are involved only in the energy-consuming assimilatory nitrate reduction. More details of organism groups responsible for each transformation step can be viewed from Taxonomy mapping.

## Reactions
Nitric oxide => Nitrous oxide. 2 Nitric oxide + 2 Ferrocytochrome c + 2 H+ <=> Nitrous oxide + 2 Ferricytochrome c + H2O (R00294, EC 1.7.2.5). Catalysed by nitric oxide reductase subunit B: M876_03165.
